AGORA2 Streptococcus agalactiae BSU174, a genome-scale metabolic model of Streptococcus agalactiae BSU174: subsystems with one or two reactions

Benzoate degradation
- 2-Hydroxymuconate <=> 4-Oxalocrotonate in the cytosol. 4-oxalocrotonate tautomerase (EC 5.3.2.6), encoded by SAG0107_RS117460.

Zeatin biosynthesis
- ATP + Dimethylallyl diphosphate + H+ <=> Isopentenyladenosine-5-triphosphate + Diphosphate in the cytosol. 2-Isopentenyl-diphosphate:ATP delta2-isopentenyltransferase, encoded by SAG0107_RS117635 or folP.
- ADP + Dimethylallyl diphosphate + H+ <=> Isopnetenyladenosine-5-diphosphate + Diphosphate in the cytosol. 2-Isopentenyl-diphosphate:ADP delta2-isopentenyltransferase, encoded by folP or SAG0107_RS117635.

Toluene degradation
- (Hydroxymethylphenyl)succinyl-CoA + NAD+ <=> Benzoylsuccinyl-CoA + H+ + NADH in the cytosol. (3S)-3-Hydroxyacyl-CoA:NAD+ oxidoreductase, encoded by SAG0107_RS113005.
- 4-Methylmuconolactone <=> 3-Methylmuconolactone in the cytosol. 4-Carboxymethyl-4-methylbut-2-en-1,4-olide methylmutase, encoded by WP_001182531.1.

Carbon fixation pathways in prokaryotes
- 3-hydroxypropanoyl-CoA(4-) <=> H2O + acryloyl-CoA(4-) in the cytosol. 3-Hydroxypropionyl-CoA hydro-lyase, encoded by WP_000667365.1.

Aminobenzoate degradation
- 4-nitrophenyl phosphate(2-) + H2O => H+ + phosphate + 4-Hydroxynitrobenzene, p-Nitrophenol in the cytosol. 4-Nitrophenyl phosphate phosphohydrolase (EC 3.1.3.1, 3.1.3.2, 3.1.3.41), encoded by QOR44_RS06790.
- Benzaldehyde cyanohydrin <=> Benzaldehyde + hydrogen cyanide in the cytosol. Mandelonitrile benzaldehyde-lyase, encoded by WP_000934332.1.

Plant polysaccharide degradation
- Apigenin 7-O-beta-D-glucoside + UDP-apiose <=> Apigenin 7-O-[beta-D-apiosyl-(1->2)-beta-D-glucoside] + H+ + UDP in the cytosol. UDP-apiose:apigenin 7-O-beta-D-glucoside 2-O-beta-D-apiofuranosyltransferase, encoded by SAG0107_RS116630.
- Digalacturonate + H2O <=> 2 D-Galacturonate in the cytosol. Digalacturonate hydrolase, encoded by SAG0107_RS113965.

N-glycan degradation
- CMP-N-acetyl-beta-neuraminate(2-) + alpha-N-acetylneuraminosyl-(2->3)-beta-D-galactosyl-(1->4)-beta-D-glucosylceramide(1-) <=> CMP + GD3 + H+ in the cytosol. CMP-N-acetylneuraminate:alpha-N-acetylneuraminyl-2,3-beta-D-galactoside alpha-2,8-N-acetylneuraminyltransferase, encoded by SAG0107_RS115795.
- alpha-N-Acetylneuraminyl-2,3-beta-D-galactosyl-R + CMP-N-acetyl-beta-neuraminate(2-) <=> alpha-N-Acetylneuraminyl-2,8-alpha-N-acetylneuraminyl-2,3-beta-D- galactosyl-R + CMP + H+ in the cytosol. CMP-N-acetylneuraminate:alpha-N-acetylneuraminyl-2,3-beta-D-galactoside alpha-2,8-N-acetylneuraminyltransferase, encoded by SAG0107_RS115795.

Ascorbate and aldarate metabolism
- L-ascorbate-6-phosphate + H2O => 3-keto-L-gulonate-6-phosphate + H+ in the cytosol. L-ascorbate 6-phosphate lactonase (EC 3.1.1.-), encoded by SAG0107_RS113665.
- D-Galactarate => 5-Dehydro-4-deoxy-D-glucarate + H2O in the cytosol. galactarate dehydratase (EC 4.2.1.42), encoded by SAG0107_RS117320 or WP_000134279.1 or SAG0107_RS115365.

Biotin metabolism
- Holocarboxylase (biotin covalent bound to Lys residue of apoC) + ATP + Bicarbonate => ADP + Carboxybiotin-carboxyl-carrier protein + H+ + phosphate in the cytosol. biotin-carboxyl-carrier-protein:carbon-dioxide ligase (ADP-forming), encoded by (unknown gene and SAG0107_RS111215 and SAG0107_RS117115 and SAG0107_RS117105) or WP_001084008.1.
- S-Adenosyl-L-methionine + Dethiobiotin + Sulfur => Biotin + 5-Deoxyadenosine + H+ + L-methionine in the cytosol. Biotin synthase (EC 2.8.1.6), encoded by 1105234.3.922.peg.

Atrazine degradation
- Biuret + H2O <=> Allophanate + Ammonium in the cytosol. biuret amidohydrolase, encoded by def or WP_000594939.1 or SAG0107_RS113870 or SAG0107_RS117975.
- Biuret + H2O + H+ <=> CO2 + Ammonium + Urea in the cytosol. Biuret amidohydrolase, encoded by SAG0107_RS117975 or def or WP_000594939.1 or SAG0107_RS113870.

C5-branched dibasic acid metabolism
- (3S)-Citryl-CoA <=> Acetyl-CoA + H+ + Oxaloacetate in the cytosol. (3S)-citryl-CoA oxaloacetate-lyase (acetyl-CoA-forming), encoded by SAG0107_RS112540 or WP_000134312.1.
- 2-Oxobutanoate + CO2 <=> H+ + Methyloxaloacetate in the cytosol. methyloxaloacetate carboxy-lyase (2-oxobutanoate-forming), encoded by SAG0107_RS117930 or WP_000348826.1.

Steroid metabolism
- 25(S)-trihydroxycoprostanoyl-CoA + NAD+ <=> 3a,7a-Dihydroxy-5b-24-oxocholestanoyl-CoA + H+ + NADH in the cytosol. 3alpha,7alpha,24-trihydroxy-5beta-cholestanoyl-CoA oxidoreductase (NAD), encoded by SAG0107_RS113005.

tRNA Charging
- L-Glutamyl-tRNA(Glu) + H+ + NADPH => L-Glutamate 1-semialdehyde + NADP+ + tRNA (Glu) in the cytosol. glutamyl-tRNA reductase (EC 1.2.1.70), no gene assigned.
- ATP + L-glutamate + tRNA (Glu) => AMP + L-Glutamyl-tRNA(Glu) + Diphosphate in the cytosol. Glutamyl-tRNA synthetase (EC 6.1.1.17), encoded by SAG0107_RS120385.

Sphingolipid metabolism
- H2O + sphingomyelin betaine => choline phosphate(1-) + N-acylsphingosine + H+ in the cytosol. Sphingomyelin Phosphodiesterase (EC 3.1.4.12), encoded by WP_000033928.1 or SAG0107_RS114055.

Bile acid synthesis
- 3a,7a-Dihydroxy-5b-24-oxocholestanoyl-CoA + CoA => chenodeoxycholoyl coenzyme a + Propanoyl-CoA in the cytosol. Propanoyl Coenzyme A C-Acyltransferase cytosolic, encoded by WP_000136503.1.
- NAD+ + 5beta-cholestane-3alpha,7alpha,26-triol <=> H+ + NADH + 3alpha,7alpha-dihydroxy-5beta-cholestan-26-al in the cytosol. Alcohol Dehydrogenase Bile Acid Biosynthesis, encoded by SAG0107_RS114745 or SAG0107_RS114740.

Biosynthesis of siderophore group nonribosomal peptides
- H2O + Isochorismate => 2,3-Dihydro-2,3-dihydroxybenzoate + Pyruvate in the cytosol. isochorismatase (EC 3.3.2.1), encoded by WP_000128173.1 or SAG0107_RS112940 or WP_000158740.1.

Lipopolysaccharide biosynthesis
- CTP + 3-Deoxy-D-manno-2-octulosonate => CMP-3-deoxy-D-manno-octulosonate + Diphosphate in the cytosol. 3-deoxy-manno-octulosonate cytidylyltransferase (EC 2.7.7.38), encoded by SAG0107_RS113920 or WP_000664683.1.
- dTDP-4-dehydro-6-deoxy-L-mannose(2-) + H+ + NADPH <=> dTDP-L-rhamnose + NADP+ in the cytosol. dTDP-4-dehydrorhamnose reductase, reversible (EC 1.1.1.133), encoded by SAG0107_RS115325 or SAG0107_RS115325.

Histone phosphorylation
- Protein serine <=> [Protein]-D-serine in the cytosol. [Protein]-L-serine epimerase, encoded by SAG0107_RS112670 or WP_000378349.1.
- ATP + Protein histidine => ADP + H+ + Protein N-pros-phosphohistidine in the cytosol. ATP:protein-L-histidine N(pi)-phosphotransferase, encoded by SAG0107_RS116230 or WP_000047534.1.

Limonene and pinene degradation
- cis-2-Methyl-5-isopropylhexa-2,5-dienal + H2O + NAD+ <=> cis-2-Methyl-5-isopropylhexa-2,5-dienoic acid + 2 H+ + NADH in the cytosol. cis-2-Methyl-5-isopropylhexa-2,5-dienal dehydrogenase, encoded by WP_000542442.1 or SAG0107_RS118945.
- H2O + NAD+ + trans-2-Methyl-5-isopropylhexa-2,5-dienal <=> 2 H+ + NADH + trans-2-Methyl-5-isopropylhexa-2,5-dienoic acid in the cytosol. trans-2-Methyl-5-isopropylhexa-2,5-dienal dehydrogenase, encoded by SAG0107_RS118945 or WP_000542442.1.

Primary amine metabolism
- H2O + N-Methyl-2-oxoglutaramate <=> 2-Oxoglutarate + methylammonium in the cytosol. N-Methyl-2-oxoglutaramate methylamidohydrolase, encoded by WP_000392202.1 or WP_000824615.1 or WP_000231326.1.

Citric acid cycle
- ITP(3-) + Oxaloacetate => CO2 + IDP(3-) + Phosphoenolpyruvate in the cytosol. ITP oxaloacetate carboxy lyase adding ITP phosphoenolpyruvate forming, irreversible, encoded by WP_000595815.1 or SAG0107_RS117395.

Unassigned
- H+ + Oxaloacetate => CO2 + Pyruvate in the cytosol. Oxaloacetate Decarboxylase (EC 1.1.1.38, 1.1.1.40, 4.1.1.-, 4.1.1.3), encoded by SAG0107_RS117930 or WP_000348826.1.
- ATP + D-glycerate => 3-Phospho-D-glycerate + ADP + H+ in the cytosol. ATP:(R)-Glycerate 3-Phosphotransferase Ec:2.7.1.31, encoded by SAG0107_RS111390 or WP_000869908.1 or SAG0107_RS118845.

Cyanoamino acid metabolism
- (Z)-Phenylacetaldehyde oxime <=> Benzyl cyanide + H2O in the cytosol. (Z)-phenylacetaldehyde-oxime hydro-lyase, encoded by SAG0107_RS113060 or WP_000369171.1 or WP_000625941.1.

Oxidative phosphorylation
- H2O + Diphosphate => H+ + 2 phosphate in the cytosol. Inorganic Diphosphatase (EC 3.6.1.1), encoded by SAG0107_RS119920 or QOR44_RS06870.

Lipoate metabolism
- ATP + Lipoate <=> lipoyl-AMP(1-) + Diphosphate in the cytosol. RE1944 (EC 2.3.1.65), encoded by SAG0107_RS110965 or SAG0107_RS117355.

Selenoamino acid metabolism
- H2O + Se-Adenosylselenohomocysteine => Adenosine + Selenohomocysteine in the cytosol. Se-Adenosylselenohomocysteine Hydrolase (EC 3.3.1.1), encoded by WP_000128173.1 or WP_000158740.1 or SAG0107_RS112940.
- ATP + H+ + selenate => Adenylylselenate + Diphosphate in the cytosol. Selenate Adenylyltransferase (EC 2.7.7.4), encoded by WP_000802362.1.

ROS detoxification
- 2 H+ + 2 superoxide => Hydrogen peroxide + O2 in the cytosol. Superoxide Dismutase (EC 1.15.1.1), encoded by SAG0107_RS111415.
- Hydrogen peroxide + Reduced thioredoxin => 2 H2O + Oxidized thioredoxin in the cytosol. hydrogen peroxide reductase (thioredoxin) (EC 1.11.1.7), encoded by SAG0107_RS113190.

Taurine and hypotaurine metabolism
- H2O + Hypotaurine + NAD+ <=> H+ + NADH + Taurine in the cytosol. Hypotaurine:NAD+ Oxidoreductase, encoded by WP_000043884.1.
- L-arginine + Taurine <=> Ornithine + Taurocyamine in the cytosol. L-arginine:taurine amidinotransferase, encoded by SAG0107_RS113350 or SAG0107_RS112360 or fsa or SAG0107_RS113710.

Others
- ATP + Dephospho-CoA + H+ <=> Adenine + 2-(5-triphosphoribosyl)-3-dephospho-CoA in the cytosol. triphosphoribosyl-dephospho-CoA synthase, encoded by upp or QOR44_RS02145 or SAG0107_RS112600 or SAG0107_RS120085.
- H2O + Peptide-L-methionine + Oxidized thioredoxin <=> Peptide-L-methionine (R)-S-oxide + Reduced thioredoxin in the cytosol. Peptide-methionine thioredoxin-disulfide S-oxidoreductase, encoded by SAG0107_RS110860.

CoA catabolism
- N-[(R)-pantothenoyl]-L-cysteinate + ATP <=> N-((R)-4-Phosphopantothenoyl)-L-cysteine + ADP + H+ in the cytosol. ATP:Pantothenate 4-Phosphotransferase (EC 2.7.1.33), encoded by SAG0107_RS110770.